Valine, leucine and isoleucine degradation in Chondromyces crocatus
Subsystem of KBase model GCF_001189295.1, a genome-scale metabolic model of Chondromyces crocatus. It holds 25 reactions and 43 genes.
The model file names no subsystems; reactions are grouped by the subsystem or pathway that their identifiers have in BiGG, VMH, KEGG or MetaCyc, so a group may be only a fragment of its pathway.

- NAD + 2-methyl-3-hydroxy-butyryl-CoA <-> NADH + H+ + 2-Methylacetoacetyl-CoA in the cytosol. (2S,3S)-3-hydroxy-2-methylbutanoyl-CoA:NAD+ oxidoreductase (EC 1.1.1.178, 1.1.1.35), encoded by CMC5_RS40190 and CMC5_RS40585 and CMC5_RS00465. KEGG R04203.
- Acetyl-CoA + Propionyl-CoA <-> CoA + 2-Methylacetoacetyl-CoA in the cytosol. acetyl-CoA:propanoyl-CoA 2-C-acetyltransferase (EC 2.3.1.16, 2.3.1.9), encoded by CMC5_RS39225 and CMC5_RS02760 and CMC5_RS26275 and CMC5_RS40195 and CMC5_RS00460 and CMC5_RS07345 and CMC5_RS17800. KEGG R00927.
- Dihydrolipoamide + Isobutyryl-CoA <-> CoA + S-(2-Methylpropionyl)-dihydrolipoamide in the cytosol. 2-methylpropanoyl-CoA:enzyme N6-(dihydrolipoyl)lysine S-(2-methylpropanoyl)transferase (EC 2.3.1.168), encoded by CMC5_RS34190 and CMC5_RS32695. KEGG R02662.
- Lipoamide + 2-Methyl-1-hydroxypropyl-TPP <-> TPP + S-(2-Methylpropionyl)-dihydrolipoamide in the cytosol. rxn07431 (EC 1.2.4.4), encoded by CMC5_RS32685 and CMC5_RS32690. KEGG R07600.
- TPP + H+ + 3MOP <-> CO2 + 2-Methyl-1-hydroxybutyl-TPP in the cytosol. rxn07434 (EC 1.2.4.4), encoded by CMC5_RS32685 and CMC5_RS32690. KEGG R07603.
- Lipoamide + 2-Methyl-1-hydroxybutyl-TPP <-> TPP + S-(2-Methylbutanoyl)-dihydrolipoamide-E in the cytosol. rxn07435 (EC 1.2.4.4), encoded by CMC5_RS32685 and CMC5_RS32690. KEGG R07604.
- Lipoamide + 3-Methyl-1-hydroxybutyl-TPP <-> TPP + S-(3-Methylbutanoyl)-dihydrolipoamide-E in the cytosol. rxn07433 (EC 1.2.4.4), encoded by CMC5_RS32685 and CMC5_RS32690. KEGG R07602.
- TPP + H+ + 3-Methyl-2-oxobutanoate -> CO2 + 2-Methyl-1-hydroxypropyl-TPP in the cytosol. rxn07430 (EC 1.2.4.4), encoded by CMC5_RS32685 and CMC5_RS32690. KEGG R07599.
- TPP + H+ + 4MOP <-> CO2 + 3-Methyl-1-hydroxybutyl-TPP in the cytosol. rxn07432 (EC 1.2.4.4), encoded by CMC5_RS32685 and CMC5_RS32690. KEGG R07601.
- Dihydrolipoamide + Isovaleryl-CoA <-> CoA + S-(3-Methylbutanoyl)-dihydrolipoamide-E in the cytosol. 3-methylbutanoyl-CoA:enzyme N6-(dihydrolipoyl)lysine S-(3-methylbutanoyl)transferase (EC 2.3.1.168), encoded by CMC5_RS34190 and CMC5_RS32695. KEGG R04097.
- Dihydrolipoamide + 2-Methylbutyryl-CoA <-> CoA + S-(2-Methylbutanoyl)-dihydrolipoamide-E in the cytosol. (S)-2-methylbutanoyl-CoA:enzyme N6-(dihydrolipoyl)lysine S-(2-methylbutanoyl)transferase (EC 2.3.1.168), encoded by CMC5_RS34190 and CMC5_RS32695. KEGG R03174.
- HMG-CoA <-> H2O + 3-Methylglutaconyl-CoA in the cytosol. (S)-3-Hydroxy-3-methylglutaryl-CoA hydro-lyase (trans-3-methylglutaconyl-CoA-forming) (EC 4.2.1.18), encoded by CMC5_RS15600 and CMC5_RS00870. KEGG R02085.
- ATP + H2CO3 + Dimethylacryloyl-CoA <-> ADP + Phosphate + H+ + 3-Methylglutaconyl-CoA in the cytosol. 3-Methylcrotonoyl-CoA:carbon-dioxide ligase (ADP-forming) (EC 6.4.1.4), encoded by CMC5_RS15145 or CMC5_RS29730. KEGG R04138.
- 2-Oxoglutarate + L-Isoleucine <-> L-Glutamate + 3MOP in the cytosol. L-Isoleucine:2-oxoglutarate aminotransferase (EC 2.6.1.42), encoded by CMC5_RS35410 and CMC5_RS41300. KEGG R02199.
- 2-Oxoglutarate + L-Valine <-> L-Glutamate + 3-Methyl-2-oxobutanoate in the cytosol. L-Valine:2-oxoglutarate aminotransferase (EC 2.6.1.42, 2.6.1.6), encoded by CMC5_RS35410 and CMC5_RS41300. KEGG R01214.
- 2-Oxoglutarate + L-Leucine <-> L-Glutamate + 4MOP in the cytosol. L-Leucine:2-oxoglutarate aminotransferase (EC 2.6.1.42, 2.6.1.6, 2.6.1.67), encoded by CMC5_RS35410 and CMC5_RS41300. KEGG R01090.
- H2O + NAD + L-Leucine <-> NADH + NH3 + H+ + 4MOP in the cytosol. L-leucine:NAD+ oxidoreductase(deaminating) (EC 1.4.1.9), encoded by CMC5_RS15935 and CMC5_RS03545. KEGG R01088.
- H2O + NAD + L-Valine <-> NADH + NH3 + H+ + 3-Methyl-2-oxobutanoate in the cytosol. L-Valine:NAD+ oxidoreductase(deaminating) (EC 1.4.1.-, 1.4.1.23, 1.4.1.9), encoded by CMC5_RS15935 and CMC5_RS03545. KEGG R01434.
- H2O + Methacrylyl-CoA <-> (S)-3-Hydroxyisobutyryl-CoA in the cytosol. (S)-3-Hydroxyisobutyryl-CoA hydro-lyase (EC 4.2.1.17), encoded by CMC5_RS29440 or (CMC5_RS09655 and CMC5_RS10935 and CMC5_RS15785 and CMC5_RS17225 and CMC5_RS14800 and CMC5_RS03105 and CMC5_RS36375 and CMC5_RS38855 and CMC5_RS36185 and CMC5_RS34535). KEGG R04224.
- 2-methyl-3-hydroxy-butyryl-CoA <-> H2O + Tiglyl-CoA in the cytosol. (2S,3S)-3-Hydroxy-2-methylbutanoyl-CoA hydro-liase (EC 4.2.1.17), encoded by (CMC5_RS09655 and CMC5_RS10935 and CMC5_RS15785 and CMC5_RS17225 and CMC5_RS14800 and CMC5_RS03105 and CMC5_RS36375 and CMC5_RS38855 and CMC5_RS36185 and CMC5_RS34535) or CMC5_RS40190. KEGG R04204.
- FADH2 + Tiglyl-CoA -> FAD + H+ + 2-Methylbutyryl-CoA in the cytosol. Branched-chain acyl-CoA dehydrogenase (EC 1.3.99.12), encoded by (CMC5_RS05700 and CMC5_RS16830) or CMC5_RS16160.
- L-methylmalonyl-CoA <-> D-methylmalonyl-CoA in the cytosol. Methylmalonyl-CoA epimerase (EC 5.1.99.1), encoded by CMC5_RS36805. KEGG R02765.
- FADH2 + Dimethylacryloyl-CoA -> FAD + H+ + Isovaleryl-CoA in the cytosol. 3-Methylbutanoyl-CoA:(acceptor) 2,3-oxidoreductase (EC 1.3.8.4, 1.3.99.10, 1.3.99.3), encoded by CMC5_RS06795 and CMC5_RS34525. KEGG R04095.
- L-Alanine + 3-Oxo-2-methylpropanoate <-> Pyruvate + L-3-Amino-isobutyrate in the cytosol. L-Alanine:3-oxopropanoate aminotransferase (EC 2.6.1.18), encoded by CMC5_RS06695. KEGG R04187.
- L-methylmalonyl-CoA <-> Succinyl-CoA in the cytosol. (R)-Methylmalonyl-CoA CoA-carbonylmutase (EC 5.4.99.2), encoded by CMC5_RS26410 and CMC5_RS26420 and CMC5_RS26415. KEGG R00833.

Genes: CMC5_RS32685, CMC5_RS32690, CMC5_RS05700, CMC5_RS16830, CMC5_RS16160, CMC5_RS40190, CMC5_RS40585, CMC5_RS00465, CMC5_RS34190, CMC5_RS32695, CMC5_RS15600, CMC5_RS00870, CMC5_RS35410, CMC5_RS41300, CMC5_RS15935, CMC5_RS03545, CMC5_RS29440, CMC5_RS09655, CMC5_RS10935, CMC5_RS15785, CMC5_RS17225, CMC5_RS14800, CMC5_RS03105, CMC5_RS36375, CMC5_RS38855, CMC5_RS36185, CMC5_RS34535, CMC5_RS36805, CMC5_RS06795, CMC5_RS34525, CMC5_RS06695, CMC5_RS26410, CMC5_RS26420, CMC5_RS26415, CMC5_RS15145, CMC5_RS29730, CMC5_RS39225, CMC5_RS02760, CMC5_RS26275, CMC5_RS40195, CMC5_RS00460, CMC5_RS07345, CMC5_RS17800